137730.8 (emmamglass/ProbioticsAndWomensHealth): Pyruvate metabolism
Organism: Falseniella ignava
8 reactions and 12 genes.
The model file names no subsystems; reactions are grouped by the subsystem or pathway that their identifiers have in BiGG, VMH, KEGG or MetaCyc, so a group may be only a fragment of its pathway.
Gene identifiers with a prefix, such as adc:FOC79_06545, appear to be sequence matches in KEGG and can belong to other species.

- (R)-S-Lactoylglutathione + H2O ⇌ GSH + D-Lactate + H+ in the cytosol. Glyoxalase Ii (EC 3.1.2.6), encoded by adc:FOC79_06545 or cace:CACET_c04110 or phx:KGNDJEFE_00345 or ccb:Clocel_2069 or axl:AXY_23200.
- (R)-S-Lactoylglutathione ⇌ 2-Oxopropanal + GSH in the cytosol. (R)-S-Lactoylglutathione methylglyoxal-lyase (isomerizing) (EC 4.4.1.5), encoded by abae:CL176_08405.
- L-Lactate + O2 → H2O + CO2 + Acetate in the cytosol. (S)-Lactate:oxygen 2-oxidoreductase(decarboxylating) (EC 1.13.12.4), encoded by pnp:IJ22_14970.
- L-Malate + NAD ⇌ NADH + CO2 + Pyruvate in the cytosol. 'malic' enzyme (EC 1.1.1.38, 1.1.1.39), encoded by cac:CA_C1589.
- Pyruvate + ATP + Phosphate → AMP + Phosphoenolpyruvate + PPi + 2 H+ in the cytosol. Ppdk (EC 2.7.9.1), encoded by aun:AWM73_00255.
- NTP + Pyruvate ⇌ NDP + Phosphoenolpyruvate + H+ in the cytosol. NTP:pyruvate O2-phosphotransferase (EC 2.7.1.40), encoded by abae:CL176_07520.
- CoA + Pyruvate ⇌ Acetyl-CoA + Formate in the cytosol. Pyruvate Formate Lyase (EC 2.3.1.54), encoded by aui:APT62_03165.
- 2 Cytochrome c3+ + L-Lactate ⇌ 2 Cytochrome c2+ + Pyruvate + 2 H+ in the cytosol. L-Lactate Dehydrogenase (Ferricytochrome) (EC 1.1.2.3), encoded by spiu:SPICUR_03650.